# Fructose and mannose metabolism - Bacillus pumilus SH-B9
KEGG pathway bpus00051
Organism: Bacillus pumilus SH-B9 (Prokaryotes > Bacteria > Bacilli > Bacillus)
Projected from a reference pathway through KEGG orthologs, so not all of it need apply to this organism.
Class: Metabolism > Carbohydrate metabolism

Reactions:
* D-Fructose 6-phosphate <=> D-Mannose 6-phosphate. D-Mannose 6-phosphate <=> D-Fructose 6-phosphate (R00772, EC 5.3.1.8). Catalysed by mannose-6-phosphate isomerase: UP12_16750.
* D-Fructose => D-Fructose 6-phosphate. ATP + D-Fructose <=> ADP + D-Fructose 6-phosphate (R00760, EC 2.7.1.4). Catalysed by fructokinase: UP12_01410, UP12_15690.
* D-Fructose 6-phosphate => D-Fructose 1,6-bisphosphate. ATP + D-Fructose 6-phosphate <=> ADP + D-Fructose 1,6-bisphosphate (R00756, EC 2.7.1.11). Catalysed by 6-phosphofructokinase 1: UP12_13110.
* D-Fructose 1,6-bisphosphate => D-Fructose 6-phosphate. D-Fructose 1,6-bisphosphate + H2O <=> D-Fructose 6-phosphate + Orthophosphate (R00762, EC 3.1.3.11). Catalysed by fructose-1,6-bisphosphatase II: glpX (UP12_17310).
* D-Fructose 1,6-bisphosphate <=> D-Glyceraldehyde 3-phosphate. D-Fructose 1,6-bisphosphate <=> Glycerone phosphate + D-Glyceraldehyde 3-phosphate (R01068, EC 4.1.2.13). Catalysed by fructose-bisphosphate aldolase, class II: UP12_17325.
* D-Glyceraldehyde 3-phosphate <=> Glycerone phosphate (R01015, EC 5.3.1.1). Catalysed by triosephosphate isomerase (TIM): tpiA (UP12_15920).
* D-Fructose 1-phosphate <=> Glycerone phosphate + D-Glyceraldehyde (R02568, EC 4.1.2.13). Catalysed by fructose-bisphosphate aldolase, class II: UP12_17325.
* D-Fructose 1-phosphate => D-Fructose 1,6-bisphosphate. ATP + D-Fructose 1-phosphate <=> ADP + D-Fructose 1,6-bisphosphate (R13203, EC 2.7.1.56). Catalysed by 1-phosphofructokinase: UP12_06970.
* D-Fructose => D-Fructose 1-phosphate. Protein N(pi)-phospho-L-histidine + D-Fructose <=> Protein histidine + D-Fructose 1-phosphate (R03232, EC 2.7.1.202). Catalysed by fructose PTS system EIIA component: UP12_09065, UP12_01430; fructose PTS system EIIB component: UP12_01425; fructose PTS system EIIBC or EIIC component: UP12_09070, UP12_01420, UP12_06975.
* 1,4-beta-D-Mannan => D-Mannose. 1,4-beta-D-Mannan + (n-1) H2O <=> n D-Mannose (R01332, EC 3.2.1.78). Catalysed by mannan endo-1,4-beta-mannosidase: UP12_08105.
* D-Sorbitol <=> D-Fructose. D-Sorbitol + NAD+ <=> D-Fructose + NADH + H+ (R00875, EC 1.1.1.14). Catalysed by L-iditol 2-dehydrogenase: UP12_06210.
* alpha-D-Glucose <=> D-Fructose (R00878, EC 5.3.1.5). Catalysed by xylose isomerase: UP12_09365.
* D-Sorbitol => Sorbitol 6-phosphate. Protein N(pi)-phospho-L-histidine + D-Sorbitol <=> Protein histidine + Sorbitol 6-phosphate (R05820, EC 2.7.1.198). Catalysed by glucitol/sorbitol PTS system EIIA component: UP12_07465; glucitol/sorbitol PTS system EIIB component: UP12_07460; glucitol/sorbitol PTS system EIIC component: UP12_07455.
* D-Allose 6-phosphate <=> D-Allulose 6-phosphate (R09030, EC 5.3.1.6). Catalysed by ribose 5-phosphate isomerase B: UP12_17235.
* D-Allulose 6-phosphate <=> D-Fructose 6-phosphate (R09031, EC 5.1.3.-). Catalysed by D-allulose-6-phosphate 3-epimerase: UP12_09020.
* D-Mannitol 1-phosphate <=> D-Fructose 6-phosphate. D-Mannitol 1-phosphate + NAD+ <=> D-Fructose 6-phosphate + NADH + H+ (R00758, EC 1.1.1.17). Catalysed by mannitol-1-phosphate 5-dehydrogenase: UP12_02210.
* Mannitol => D-Mannitol 1-phosphate. Protein N(pi)-phospho-L-histidine + Mannitol <=> Protein histidine + D-Mannitol 1-phosphate (R02704, EC 2.7.1.197). Catalysed by mannitol PTS system EIIA component: UP12_02205; mannitol PTS system EIICBA or EIICB component: UP12_02200.
